Elusimicrobium minutum Pei191 SEED model (ModelSEED/ProjectNotebooks): Isoprenoid Biosynthesis
Organism: Elusimicrobium minutum Pei191
3 reactions and 2 genes.

1. MECDPDH
   NADH + H+ + 2-C-methyl-D-erythritol2-4-cyclodiphosphate => H2O + NAD + 1-Hydroxy-2-methyl-2-butenyl 4-diphosphate  (cytosol)
   Genes: peg.716

2. 1-hydroxy-2-methyl-2-(E)-butenyl 4-diphosphate reductase (ipdp), EC 1.17.1.2
   NADH + H+ + 1-Hydroxy-2-methyl-2-butenyl 4-diphosphate => H2O + NAD + Isopentenyldiphosphate  (cytosol)
   Genes: peg.421

3. 1-hydroxy-2-methyl-2-(E)-butenyl 4-diphosphate reductase (dmpp), EC 1.17.1.2
   NADH + H+ + 1-Hydroxy-2-methyl-2-butenyl 4-diphosphate => H2O + NAD + DMAPP  (cytosol)
   Genes: peg.421